Gut microbiome atlas model msp_0924: One carbon pool by folate
Organism: Methanobrevibacter smithii 2 (metagenomic species pangenome msp_0924)
3 reactions.
The model file names no subsystems; reactions are grouped by the subsystem or pathway that their identifiers have in BiGG, VMH, KEGG or MetaCyc, so a group may be only a fragment of its pathway.

1. S-Aminomethyldihydrolipoylprotein:(6S)-tetrahydrofolate, EC 2.1.2.10
   H2O + 5-10-Methenyltetrahydrofolate <-> H+ + 5-Formyltetrahydrofolate  (cytosol)

2. 5,6,7,8-Tetrahydrofolate:NAD+ oxidoreductase, EC 1.5.1.3
   2 NAD + Tetrahydrofolate <-> 2 NADH + 2 H+ + Folate  (cytosol)

3. 5-methyltetrahydrofolate:ferredoxin oxidoreductase, EC 1.5.7.1
   2 H+ + 5-10-Methylenetetrahydrofolate + 2 Reducedferredoxin -> 5-Methyltetrahydrofolate + 2 Oxidizedferredoxin  (cytosol)